Amino acids and related molecules in Rhodobacter sphaeroides ATCC 17025
Subsystem of EMBL GEMs Rhodobacter sphaeroides ATCC 17025, a genome-scale metabolic model of Rhodobacter sphaeroides ATCC 17025. It holds 7 reactions and 7 genes.
The model file names no subsystems; reactions are grouped by the subsystem or pathway that their identifiers have in BiGG, VMH, KEGG or MetaCyc, so a group may be only a fragment of its pathway.

1. Acetylornithine deacetylase (ACODA_1), EC 3.5.1.14, 3.5.1.16
   N2-Acetyl-L-ornithine + H2O -> Acetate + L Ornithine  (cytosol)
   Genes: WP_011909451.1

2. Ornithine carbamoyltransferase (OCBT_1), EC 2.1.3.3
   Carbamoyl phosphate + L Ornithine <-> L-Citrulline + H+ + Phosphate  (cytosol)
   Genes: WP_044248949.1

3. Arginase (ARGN_1), EC 3.5.3.1
   L-Arginine + H2O -> Urea + L Ornithine  (cytosol)
   Genes: WP_011908206.1

4. Dihydroxy acid dehydratase  2 3 dihydroxy 3 methylpentanoate (DHAD3)
   (R)-2,3-Dihydroxy-3-methylpentanoate -> H2O + R 2 Oxo 3 methylpentanoate  (cytosol)
   Genes: WP_011908492.1

5. Isoleucine dehydrogenase (ILEDHr), EC 1.4.1.20, 1.4.1.9
   H2O + L-Isoleucine + NAD+ <-> H+ + NADH + Ammonium + R 2 Oxo 3 methylpentanoate  (cytosol)

6. Imidazoleglycerol phosphate dehydratase (IGPDH_1), EC 4.2.1.19
   D-erythro-1-(Imidazol-4-yl)glycerol 3-phosphate + H+ -> H2O + 3-(Imidazol-4-yl)-2-oxopropyl phosphate  (cytosol)
   Genes: WP_011909210.1

7. Histidinol phosphate transaminase (HSTPTr), EC 2.6.1.9
   L-Glutamate + 3-(Imidazol-4-yl)-2-oxopropyl phosphate -> 2-Oxoglutarate + H+ + L-Histidinol phosphate  (cytosol)
   Genes: WP_011909174.1 or WP_011909211.1